SRR22360844_bin.10 (ParkinsonLab/Chicken_microbiome): Cysteine and methionine metabolism
Organism: an organism or community that the file does not name
3 reactions.
The model file names no subsystems; reactions are grouped by the subsystem or pathway that their identifiers have in BiGG, VMH, KEGG or MetaCyc, so a group may be only a fragment of its pathway.

reaction | equation | compartment | EC | gene rule | PMID
ATP:L-methionine S-adenosyltransferase | H2O + ATP + L-Methionine => PPi + Phosphate + H+ + S-Adenosyl-L-methionine | cytosol | 2.5.1.6 | - | -
S-Adenosyl-L-homocysteine hydrolase | H2O + S-Adenosyl-homocysteine <=> Homocysteine + Adenosine | cytosol | 3.3.1.1 | - | -
L-Cysteine hydrogen-sulfide-lyase (deaminating; pyruvate-forming) | H2O + L-Cysteine => H+ + NH3 + Pyruvate + H2S | cytosol | 4.4.1.13, 4.4.1.6, 4.4.1.8 | - | -